Pathway: Biosynthesis of amino acids - Halovivax ruber
KEGG pathway hru01230
Organism: Halovivax ruber (Prokaryotes > Archaea > Methanobacteriota > Halovivax)
Projected from a reference pathway through KEGG orthologs, so not all of it need apply to this organism.
Class: Pathway map

This map presents a modular architecture of the biosynthesis pathways of twenty amino acids, which may be viewed as consisting of the core part and its extensions. The core part is the KEGG module for conversion of three-carbon compounds from glyceraldehyde-3P to pyruvate, together with the pathways around serine and glycine. This KEGG module is the most conserved one in the KEGG MODULE database and is found in almost all the completely sequenced genomes. The extensions are the pathways containing the reaction modules RM001, RM033, RM032, and RM002 for biosynthesis of branched-chain amino acids (left) and basic amino acids (bottom), and the pathways for biosynthesis of histidine and aromatic amino acids (top right). It is interesting to note that the so-called essential amino acids that cannot be synthesized in human and other organisms generally appear in these extensions. Furthermore, the bottom extension of basic amino acids appears to be most divergent containing multiple pathways for lysine biosynthesis and multiple gene sets for arginine biosynthesis.

Valine/isoleucine biosynthesis, pyruvate => valine / 2-oxobutanoate => isoleucine (module M00019, complete in this genome):
1. Pyruvate => (S)-2-Acetolactate. (S)-2-Acetolactate + CO2 <=> 2 Pyruvate (R00226, EC 2.2.1.6). Catalysed by acetolactate synthase I/II/III large subunit: Halru_0018, Halru_0884, Halru_1670, Halru_2609, Halru_3042; acetolactate synthase I/III small subunit: Halru_2610.
2. (S)-2-Acetolactate <=> 3-Hydroxy-3-methyl-2-oxobutanoic acid (R05071, EC 1.1.1.86). Catalysed by ketol-acid reductoisomerase: Halru_2611.
3. 3-Hydroxy-3-methyl-2-oxobutanoic acid => (R)-2,3-Dihydroxy-3-methylbutanoate. (R)-2,3-Dihydroxy-3-methylbutanoate + NADP+ <=> 3-Hydroxy-3-methyl-2-oxobutanoic acid + NADPH + H+ (R04440, EC 1.1.1.86). Catalysed by ketol-acid reductoisomerase: Halru_2611.
- Alternative to steps 2-3: (S)-2-Acetolactate => (R)-2,3-Dihydroxy-3-methylbutanoate. (R)-2,3-Dihydroxy-3-methylbutanoate + NADP+ <=> (S)-2-Acetolactate + NADPH + H+ (R04439, EC 1.1.1.86). Catalysed by ketol-acid reductoisomerase: Halru_2611.
4. (R)-2,3-Dihydroxy-3-methylbutanoate => 3-Methyl-2-oxobutanoic acid. (R)-2,3-Dihydroxy-3-methylbutanoate <=> 3-Methyl-2-oxobutanoic acid + H2O (R04441, EC 4.2.1.9). Catalysed by dihydroxy-acid dehydratase: Halru_2616.
5. 3-Methyl-2-oxobutanoic acid <=> L-Valine. L-Valine + 2-Oxoglutarate <=> 3-Methyl-2-oxobutanoic acid + L-Glutamate (R01214, EC 2.6.1.42). Catalysed by branched-chain amino acid aminotransferase: Halru_2252, Halru_2466.
6. New starting compound: 2-Oxobutanoate => (S)-2-Aceto-2-hydroxybutanoate. Pyruvate + 2-Oxobutanoate <=> (S)-2-Aceto-2-hydroxybutanoate + CO2 (R08648, EC 2.2.1.6). Catalysed by acetolactate synthase I/II/III large subunit: Halru_0018, Halru_0884, Halru_1670, Halru_2609, Halru_3042; acetolactate synthase I/III small subunit: Halru_2610.
7. (S)-2-Aceto-2-hydroxybutanoate <=> (R)-3-Hydroxy-3-methyl-2-oxopentanoate (R05069, EC 1.1.1.86). Catalysed by ketol-acid reductoisomerase: Halru_2611.
8. (R)-3-Hydroxy-3-methyl-2-oxopentanoate => (R)-2,3-Dihydroxy-3-methylpentanoate. (R)-2,3-Dihydroxy-3-methylpentanoate + NADP+ <=> (R)-3-Hydroxy-3-methyl-2-oxopentanoate + NADPH + H+ (R05068, EC 1.1.1.86). Catalysed by ketol-acid reductoisomerase: Halru_2611.
9. (R)-2,3-Dihydroxy-3-methylpentanoate => (S)-3-Methyl-2-oxopentanoic acid. (R)-2,3-Dihydroxy-3-methylpentanoate <=> (S)-3-Methyl-2-oxopentanoic acid + H2O (R05070, EC 4.2.1.9). Catalysed by dihydroxy-acid dehydratase: Halru_2616.
10. (S)-3-Methyl-2-oxopentanoic acid <=> L-Isoleucine. L-Isoleucine + 2-Oxoglutarate <=> (S)-3-Methyl-2-oxopentanoic acid + L-Glutamate (R02199, EC 2.6.1.42). Catalysed by branched-chain amino acid aminotransferase: Halru_2252, Halru_2466.

Glycolysis, core module involving three-carbon compounds (module M00002, complete in this genome):
1. Glycerone phosphate <=> D-Glyceraldehyde 3-phosphate. D-Glyceraldehyde 3-phosphate <=> Glycerone phosphate (R01015, EC 5.3.1.1). Catalysed by triosephosphate isomerase (TIM): Halru_1701.
2. D-Glyceraldehyde 3-phosphate <=> 3-Phospho-D-glyceroyl phosphate. D-Glyceraldehyde 3-phosphate + Orthophosphate + NAD+ <=> 3-Phospho-D-glyceroyl phosphate + NADH + H+ (R01061, EC 1.2.1.12, 1.2.1.59). Catalysed by glyceraldehyde 3-phosphate dehydrogenase (phosphorylating): Halru_1319; glyceraldehyde-3-phosphate dehydrogenase (NAD(P)+) (phosphorylating): Halru_0450. Alternatively: D-Glyceraldehyde 3-phosphate + Orthophosphate + NADP+ <=> 3-Phospho-D-glyceroyl phosphate + NADPH + H+ (R01063, EC 1.2.1.59). Catalysed by glyceraldehyde-3-phosphate dehydrogenase (NAD(P)+) (phosphorylating): Halru_0450.
3. 3-Phospho-D-glyceroyl phosphate <=> 3-Phospho-D-glycerate. ATP + 3-Phospho-D-glycerate <=> ADP + 3-Phospho-D-glyceroyl phosphate (R01512, EC 2.7.2.3). Catalysed by phosphoglycerate kinase: Halru_1321, Halru_1557.
4. 3-Phospho-D-glycerate <=> 2-Phospho-D-glycerate. 2-Phospho-D-glycerate <=> 3-Phospho-D-glycerate (R01518, EC 5.4.2.11, 5.4.2.12). Catalysed by 2,3-bisphosphoglycerate-dependent phosphoglycerate mutase: Halru_1413; 2,3-bisphosphoglycerate-independent phosphoglycerate mutase: Halru_1272.
5. 2-Phospho-D-glycerate <=> Phosphoenolpyruvate. 2-Phospho-D-glycerate <=> Phosphoenolpyruvate + H2O (R00658, EC 4.2.1.11). Catalysed by enolase 1/2/3: Halru_1743.
6. Phosphoenolpyruvate => Pyruvate. ATP + Pyruvate <=> ADP + Phosphoenolpyruvate (R00200, EC 2.7.1.40). Catalysed by pyruvate kinase: Halru_1118.

Tryptophan biosynthesis, chorismate => tryptophan (module M00023, complete in this genome):
1. Chorismate => Anthranilate. Chorismate + Ammonia <=> Anthranilate + Pyruvate + H2O (R00985, EC 4.1.3.27). Catalysed by anthranilate synthase component I: Halru_2117, Halru_2468; anthranilate synthase component II: Halru_2116, Halru_2467. Alternatively: Chorismate + L-Glutamine <=> Anthranilate + Pyruvate + L-Glutamate (R00986, EC 4.1.3.27). Catalysed by anthranilate synthase component I: Halru_2117, Halru_2468; anthranilate synthase component II: Halru_2116, Halru_2467.
2. Anthranilate => N-(5-Phospho-D-ribosyl)anthranilate. N-(5-Phospho-D-ribosyl)anthranilate + Diphosphate <=> Anthranilate + 5-Phospho-alpha-D-ribose 1-diphosphate (R01073, EC 2.4.2.18). Catalysed by anthranilate phosphoribosyltransferase: Halru_2119.
3. N-(5-Phospho-D-ribosyl)anthranilate <=> 1-(2-Carboxyphenylamino)-1-deoxy-D-ribulose 5-phosphate (R03509, EC 5.3.1.24). Catalysed by phosphoribosylanthranilate isomerase: Halru_2118.
4. 1-(2-Carboxyphenylamino)-1-deoxy-D-ribulose 5-phosphate => Indoleglycerol phosphate. 1-(2-Carboxyphenylamino)-1-deoxy-D-ribulose 5-phosphate <=> Indoleglycerol phosphate + CO2 + H2O (R03508, EC 4.1.1.48). Catalysed by indole-3-glycerol phosphate synthase: Halru_2300.
5. Indoleglycerol phosphate => L-Tryptophan. L-Serine + Indoleglycerol phosphate <=> L-Tryptophan + D-Glyceraldehyde 3-phosphate + H2O (R02722, EC 4.2.1.20). Catalysed by tryptophan synthase alpha chain: Halru_2302; tryptophan synthase beta chain: Halru_2301, Halru_2526.

Threonine biosynthesis, aspartate => homoserine => threonine (module M00018, complete in this genome):
1. L-Aspartate => 4-Phospho-L-aspartate. ATP + L-Aspartate <=> ADP + 4-Phospho-L-aspartate (R00480, EC 2.7.2.4). Catalysed by aspartate kinase: Halru_3188.
2. 4-Phospho-L-aspartate => L-Aspartate 4-semialdehyde. L-Aspartate 4-semialdehyde + Orthophosphate + NADP+ <=> 4-Phospho-L-aspartate + NADPH + H+ (R02291, EC 1.2.1.11). Catalysed by aspartate-semialdehyde dehydrogenase: Halru_1709.
3. L-Aspartate 4-semialdehyde => L-Homoserine. L-Homoserine + NAD+ <=> L-Aspartate 4-semialdehyde + NADH + H+ (R01773, EC 1.1.1.3). Catalysed by homoserine dehydrogenase: Halru_2420. Alternatively: L-Homoserine + NADP+ <=> L-Aspartate 4-semialdehyde + NADPH + H+ (R01775, EC 1.1.1.3). Catalysed by homoserine dehydrogenase: Halru_2420.
4. L-Homoserine => O-Phospho-L-homoserine. ATP + L-Homoserine <=> ADP + O-Phospho-L-homoserine (R01771, EC 2.7.1.39). Catalysed by homoserine kinase: Halru_2182.
5. O-Phospho-L-homoserine => L-Threonine. O-Phospho-L-homoserine + H2O <=> L-Threonine + Orthophosphate (R01466, EC 4.2.3.1). Catalysed by threonine synthase: Halru_0405, Halru_0738, Halru_2566.

Ornithine biosynthesis, mediated by LysW, glutamate => ornithine (module M00763, complete in this genome):
1. L-Glutamate => LysW-L-glutamate. L-Glutamate + alpha-Aminoadipate carrier protein LysW + ATP <=> LysW-L-glutamate + ADP + Orthophosphate (R10929, EC 6.3.2.60). Catalysed by glutamate---[amino group carrier protein] ligase: Halru_0399.
2. LysW-L-glutamate => LysW-L-glutamyl 5-phosphate. LysW-L-glutamate + ATP <=> LysW-L-glutamyl 5-phosphate + ADP (R10930, EC 2.7.2.19). Catalysed by [amino group carrier protein]-L-2-aminoadipate/L-glutamate 6-kinase: Halru_0401.
3. LysW-L-glutamyl 5-phosphate => LysW-L-glutamate 5-semialdehyde. LysW-L-glutamyl 5-phosphate + NADPH + H+ <=> LysW-L-glutamate 5-semialdehyde + NADP+ + Orthophosphate (R10931, EC 1.2.1.106). Catalysed by [amino group carrier protein]-6-phospho-L-2-aminoadipate/5-phospho-L-glutamate reductase: Halru_0400.
4. LysW-L-glutamate 5-semialdehyde => LysW-L-ornithine. LysW-L-glutamate 5-semialdehyde + L-Glutamate <=> LysW-L-ornithine + 2-Oxoglutarate (R10932, EC 2.6.1.-). Catalysed by [amino-group carrier protein]-gamma-(L-lysyl/L-ornithyl)-L-glutamate aminotransferase: Halru_0402.
5. LysW-L-ornithine => L-Ornithine. LysW-L-ornithine + H2O <=> L-Ornithine + alpha-Aminoadipate carrier protein LysW (R10933, EC 3.5.1.132). Catalysed by [amino group carrier protein]-lysine/ornithine hydrolase: Halru_0403.

Citrate cycle, first carbon oxidation, oxaloacetate => 2-oxoglutarate (module M00010, complete in this genome):
1. Oxaloacetate + Acetyl-CoA => Citrate. Citrate + CoA <=> Acetyl-CoA + H2O + Oxaloacetate (R00351, EC 2.3.3.1). Catalysed by citrate synthase: Halru_2350, Halru_2562.
2. Citrate => Isocitrate. Citrate <=> cis-Aconitate + H2O (R01325, EC 4.2.1.3). Catalysed by aconitate hydratase: Halru_0544, Halru_1218. Then: Isocitrate <=> cis-Aconitate + H2O (R01900, EC 4.2.1.3). Catalysed by aconitate hydratase: Halru_0544, Halru_1218. Alternatively: Citrate <=> Isocitrate (R01324, EC 4.2.1.3). Catalysed by aconitate hydratase: Halru_0544, Halru_1218.
3. Isocitrate => 2-Oxoglutarate. Isocitrate + NADP+ <=> Oxalosuccinate + NADPH + H+ (R01899, EC 1.1.1.42). Catalysed by isocitrate dehydrogenase: Halru_0939. Then: Oxalosuccinate <=> 2-Oxoglutarate + CO2 (R00268, EC 1.1.1.42). Catalysed by isocitrate dehydrogenase: Halru_0939. Alternatively: Isocitrate + NADP+ <=> 2-Oxoglutarate + CO2 + NADPH + H+ (R00267, EC 1.1.1.42). Catalysed by isocitrate dehydrogenase: Halru_0939.

Arginine biosynthesis, ornithine => arginine (module M00844, complete in this genome):
1. Carbamoyl phosphate + L-Ornithine => L-Citrulline. Carbamoyl phosphate + L-Ornithine <=> Orthophosphate + L-Citrulline (R01398, EC 2.1.3.3). Catalysed by ornithine carbamoyltransferase: Halru_0404.
2. L-Citrulline + L-Aspartate => N-(L-Arginino)succinate. ATP + L-Citrulline + L-Aspartate <=> AMP + Diphosphate + N-(L-Arginino)succinate (R01954, EC 6.3.4.5). Catalysed by argininosuccinate synthase: Halru_0396.
3. N-(L-Arginino)succinate => L-Arginine + Fumarate. N-(L-Arginino)succinate <=> Fumarate + L-Arginine (R01086, EC 4.3.2.1). Catalysed by argininosuccinate lyase: Halru_0397.

Histidine biosynthesis, PRPP => histidine (module M00026, partly present):
1. 5-Phospho-alpha-D-ribose 1-diphosphate => 1-(5-Phospho-D-ribosyl)-ATP. 1-(5-Phospho-D-ribosyl)-ATP + Diphosphate <=> ATP + 5-Phospho-alpha-D-ribose 1-diphosphate (R01071, EC 2.4.2.17). Catalysed by ATP phosphoribosyltransferase: Halru_0257.
2. 1-(5-Phospho-D-ribosyl)-ATP => Phosphoribosyl-AMP. 1-(5-Phospho-D-ribosyl)-ATP + H2O <=> Phosphoribosyl-AMP + Diphosphate (R04035, EC 3.6.1.31). Catalysed by phosphoribosyl-ATP pyrophosphohydrolase: Halru_2748.
3. Phosphoribosyl-AMP => 5-(5-Phospho-D-ribosylaminoformimino)-1-(5-phosphoribosyl)-imidazole-4-carboxamide. Phosphoribosyl-AMP + H2O <=> 5-(5-Phospho-D-ribosylaminoformimino)-1-(5-phosphoribosyl)-imidazole-4-carboxamide (R04037, EC 3.5.4.19). Catalysed by phosphoribosyl-AMP cyclohydrolase: Halru_3167.
4. 5-(5-Phospho-D-ribosylaminoformimino)-1-(5-phosphoribosyl)-imidazole-4-carboxamide <=> N-(5'-Phospho-D-1'-ribulosylformimino)-5-amino-1-(5''-phospho-D-ribosyl)-4-imidazolecarboxamide (R04640, EC 5.3.1.16). Catalysed by phosphoribosylformimino-5-aminoimidazole carboxamide ribotide isomerase: Halru_3134.
5. N-(5'-Phospho-D-1'-ribulosylformimino)-5-amino-1-(5''-phospho-D-ribosyl)-4-imidazolecarboxamide => D-erythro-1-(Imidazol-4-yl)glycerol 3-phosphate. N-(5'-Phospho-D-1'-ribulosylformimino)-5-amino-1-(5''-phospho-D-ribosyl)-4-imidazolecarboxamide + L-Glutamine <=> D-erythro-1-(Imidazol-4-yl)glycerol 3-phosphate + 1-(5'-Phosphoribosyl)-5-amino-4-imidazolecarboxamide + L-Glutamate (R04558, EC 4.3.2.10). Catalysed by imidazole glycerol-phosphate synthase subunit HisF: Halru_1344; imidazole glycerol-phosphate synthase subunit HisH: Halru_3060.
6. D-erythro-1-(Imidazol-4-yl)glycerol 3-phosphate => 3-(Imidazol-4-yl)-2-oxopropyl phosphate. D-erythro-1-(Imidazol-4-yl)glycerol 3-phosphate <=> 3-(Imidazol-4-yl)-2-oxopropyl phosphate + H2O (R03457, EC 4.2.1.19). Catalysed by imidazoleglycerol-phosphate dehydratase: Halru_3132.
7. 3-(Imidazol-4-yl)-2-oxopropyl phosphate => L-Histidinol phosphate. L-Histidinol phosphate + 2-Oxoglutarate <=> 3-(Imidazol-4-yl)-2-oxopropyl phosphate + L-Glutamate (R03243, EC 2.6.1.9). Catalysed by histidinol-phosphate aminotransferase: Halru_1697.
8. L-Histidinol phosphate => L-Histidinol. Reaction R03013. No gene is listed for this step.
9. L-Histidinol => L-Histidinal. L-Histidinol + NAD+ <=> L-Histidinal + NADH + H+ (R03012, EC 1.1.1.23). Catalysed by histidinol dehydrogenase: Halru_1481.
10. L-Histidinal => L-Histidine. L-Histidinal + H2O + NAD+ <=> L-Histidine + NADH + H+ (R01163, EC 1.1.1.23). Catalysed by histidinol dehydrogenase: Halru_1481.

Methionine biosynthesis, aspartate => homoserine => methionine (module M00017, partly present):
1. L-Aspartate => 4-Phospho-L-aspartate. Reaction R00480 (Halru_3188), as in step 1 of module M00018.
2. 4-Phospho-L-aspartate => L-Aspartate 4-semialdehyde. Reaction R02291 (Halru_1709), as in step 2 of module M00018.
3. L-Aspartate 4-semialdehyde => L-Homoserine. Reaction R01773 (Halru_2420), as in step 3 of module M00018. Alternatively: Reaction R01775 (Halru_2420), as in step 3 of module M00018.
4. L-Homoserine => O-Succinyl-L-homoserine. Succinyl-CoA + L-Homoserine <=> CoA + O-Succinyl-L-homoserine (R01777, EC 2.3.1.46). Catalysed by homoserine O-acetyltransferase/O-succinyltransferase: Halru_0413.
5. O-Succinyl-L-homoserine => L-Cystathionine. Reaction R03260. No gene is listed for this step.
6. From the product of step 3: L-Homoserine => O-Phospho-L-homoserine. Reaction R01771 (Halru_2182), as in step 4 of module M00018.
7. O-Phospho-L-homoserine => L-Cystathionine. Reaction R13363. No gene is listed for this step.
8. L-Cystathionine => L-Homocysteine. Reaction R01286. No gene is listed for this step.
9. L-Homocysteine => L-Methionine. 5-Methyltetrahydropteroyltri-L-glutamate + L-Homocysteine <=> Tetrahydropteroyltri-L-glutamate + L-Methionine (R04405, EC 2.1.1.14). Catalysed by 5-methyltetrahydropteroyltriglutamate--homocysteine methyltransferase: Halru_1376, Halru_1377.

Shikimate pathway, phosphoenolpyruvate + erythrose-4P => chorismate (module M00022, partly present):
1. Phosphoenolpyruvate + D-Erythrose 4-phosphate => 2-Dehydro-3-deoxy-D-arabino-heptonate 7-phosphate. Reaction R01826. No gene is listed for this step.
2. 2-Dehydro-3-deoxy-D-arabino-heptonate 7-phosphate => 3-Dehydroquinate. Reaction R03083. No gene is listed for this step.
3. 3-Dehydroquinate => 3-Dehydroshikimate. 3-Dehydroquinate <=> 3-Dehydroshikimate + H2O (R03084, EC 4.2.1.10). Catalysed by 3-dehydroquinate dehydratase I: Halru_2310.
4. 3-Dehydroshikimate => Shikimate. Shikimate + NADP+ <=> 3-Dehydroshikimate + NADPH + H+ (R02413, EC 1.1.1.25). Catalysed by shikimate dehydrogenase: Halru_2470.
5. Shikimate => Shikimate 3-phosphate. ATP + Shikimate <=> ADP + Shikimate 3-phosphate (R02412, EC 2.7.1.71). Catalysed by shikimate kinase: Halru_1581.
6. Shikimate 3-phosphate => 5-O-(1-Carboxyvinyl)-3-phosphoshikimate. Phosphoenolpyruvate + Shikimate 3-phosphate <=> Orthophosphate + 5-O-(1-Carboxyvinyl)-3-phosphoshikimate (R03460, EC 2.5.1.19). Catalysed by 3-phosphoshikimate 1-carboxyvinyltransferase: Halru_0855.
7. 5-O-(1-Carboxyvinyl)-3-phosphoshikimate => Chorismate. 5-O-(1-Carboxyvinyl)-3-phosphoshikimate <=> Chorismate + Orthophosphate (R01714, EC 4.2.3.5). Catalysed by chorismate synthase: Halru_1038.

Lysine biosynthesis, mediated by LysW, 2-aminoadipate => lysine (module M00031, partly present):
1. L-2-Aminoadipate => LysW-gamma-L-alpha-aminoadipate. Reaction R09775. No gene is listed for this step.
2. LysW-gamma-L-alpha-aminoadipate => LysW-gamma-L-alpha-aminoadipyl 6-phosphate. LysW-gamma-L-alpha-aminoadipate + ATP <=> LysW-gamma-L-alpha-aminoadipyl 6-phosphate + ADP (R09776, EC 2.7.2.17). Catalysed by [amino group carrier protein]-L-2-aminoadipate/L-glutamate 6-kinase: Halru_0401.
3. LysW-gamma-L-alpha-aminoadipyl 6-phosphate => LysW-gamma-L-alpha-aminoadipate 6-semialdehyde. LysW-gamma-L-alpha-aminoadipyl 6-phosphate + NADPH + H+ <=> LysW-gamma-L-alpha-aminoadipate 6-semialdehyde + NADP+ + Orthophosphate (R09777, EC 1.2.1.103). Catalysed by [amino group carrier protein]-6-phospho-L-2-aminoadipate/5-phospho-L-glutamate reductase: Halru_0400.
4. LysW-gamma-L-alpha-aminoadipate 6-semialdehyde => LysW-gamma-L-lysine. LysW-gamma-L-alpha-aminoadipate 6-semialdehyde + L-Glutamate <=> LysW-gamma-L-lysine + 2-Oxoglutarate (R09778, EC 2.6.1.118). Catalysed by [amino-group carrier protein]-gamma-(L-lysyl/L-ornithyl)-L-glutamate aminotransferase: Halru_0402.
5. LysW-gamma-L-lysine => L-Lysine. LysW-gamma-L-lysine + H2O <=> L-Lysine + alpha-Aminoadipate carrier protein LysW (R09779, EC 3.5.1.130). Catalysed by [amino group carrier protein]-lysine/ornithine hydrolase: Halru_0403.

Phenylalanine biosynthesis, chorismate => phenylpyruvate => phenylalanine (module M00024, partly present):
1. Chorismate <=> Prephenate (R01715, EC 5.4.99.5). Catalysed by chorismate mutase: Halru_1582.
2. Prephenate => Phenylpyruvate. Prephenate <=> Phenylpyruvate + H2O + CO2 (R01373, EC 4.2.1.51). Catalysed by prephenate dehydratase: Halru_2700.
3. Phenylpyruvate => L-Phenylalanine. L-Phenylalanine + 2-Oxoglutarate <=> Phenylpyruvate + L-Glutamate (R00694, EC 2.6.1.1, 2.6.1.9). Catalysed by aspartate aminotransferase: Halru_0809, Halru_1805, Halru_2274; histidinol-phosphate aminotransferase: Halru_1697.

Tyrosine biosynthesis, chorismate => HPP => tyrosine (module M00025, partly present):
1. Chorismate => Prephenate. Reaction R01715 (Halru_1582), as in step 1 of module M00024.
2. Prephenate => 3-(4-Hydroxyphenyl)pyruvate. Prephenate + NAD+ <=> 3-(4-Hydroxyphenyl)pyruvate + CO2 + NADH + H+ (R01728, EC 1.3.1.12). Catalysed by prephenate dehydrogenase: Halru_0852.
3. 3-(4-Hydroxyphenyl)pyruvate => L-Tyrosine. L-Tyrosine + 2-Oxoglutarate <=> 3-(4-Hydroxyphenyl)pyruvate + L-Glutamate (R00734, EC 2.6.1.1, 2.6.1.9). Catalysed by aspartate aminotransferase: Halru_0809, Halru_1805, Halru_2274; histidinol-phosphate aminotransferase: Halru_1697.

Isoleucine biosynthesis, pyruvate => 2-oxobutanoate (module M00535, partly present):
1. Pyruvate => (R)-2-Methylmalate. Reaction R07399. No gene is listed for this step.
2. (R)-2-Methylmalate => 2-Methylmaleate. (R)-2-Methylmalate <=> 2-Methylmaleate + H2O (R03896, EC 4.2.1.35). Catalysed by 3-isopropylmalate/(R)-2-methylmalate dehydratase large subunit: Halru_2613; 3-isopropylmalate/(R)-2-methylmalate dehydratase small subunit: Halru_2614.
3. 2-Methylmaleate => D-erythro-3-Methylmalate. 2-Methylmaleate + H2O <=> D-erythro-3-Methylmalate (R03898, EC 4.2.1.35). Catalysed by 3-isopropylmalate/(R)-2-methylmalate dehydratase large subunit: Halru_2613; 3-isopropylmalate/(R)-2-methylmalate dehydratase small subunit: Halru_2614.
4. D-erythro-3-Methylmalate => 2-Oxobutanoate. 2-Oxobutanoate + CO2 + NADH + H+ <=> D-erythro-3-Methylmalate + NAD+ (R00994, EC 1.1.1.85). Catalysed by 3-isopropylmalate dehydrogenase: Halru_2615.

Serine biosynthesis, glycerate-3P => serine (module M00020, partly present):
1. 3-Phospho-D-glycerate <=> 3-Phosphonooxypyruvate. 3-Phospho-D-glycerate + NAD+ <=> 3-Phosphonooxypyruvate + NADH + H+ (R01513, EC 1.1.1.95). Catalysed by D-3-phosphoglycerate dehydrogenase / 2-oxoglutarate reductase: Halru_0408.
2. 3-Phosphonooxypyruvate <=> O-Phospho-L-serine. Reaction R04173. No gene is listed for this step.
3. O-Phospho-L-serine => L-Serine. O-Phospho-L-serine + H2O <=> L-Serine + Orthophosphate (R00582, EC 3.1.3.3). Catalysed by phosphoserine phosphatase: Halru_0409.

Further reactions:
- L-Aspartate 4-semialdehyde => (2S,4S)-4-Hydroxy-2,3,4,5-tetrahydrodipicolinate. L-Aspartate 4-semialdehyde + Pyruvate <=> (2S,4S)-4-Hydroxy-2,3,4,5-tetrahydrodipicolinate + H2O (R10147, EC 4.3.3.7). Catalysed by 4-hydroxy-tetrahydrodipicolinate synthase: Halru_2458.
- N-Acetyl-L-citrulline => L-Citrulline. N-Acetyl-L-citrulline + H2O <=> Acetate + L-Citrulline (R09107, EC 3.5.1.16). Catalysed by acetylornithine deacetylase: Halru_0310.
- L-Threonine => 2-Oxobutanoate. L-Threonine <=> 2-Oxobutanoate + Ammonia (R00996, EC 4.3.1.19). Catalysed by threonine dehydratase: Halru_0170, Halru_2557.
- L-Methionine => S-Adenosyl-L-methionine. Orthophosphate + Diphosphate + S-Adenosyl-L-methionine <=> ATP + L-Methionine + H2O (R00177, EC 2.5.1.6). Catalysed by S-adenosylmethionine synthetase: Halru_1416.
- L-Homocysteine => L-Cystathionine. O-Acetyl-L-serine + L-Homocysteine <=> L-Cystathionine + Acetate (R10305, EC 2.5.1.134). Catalysed by cystathionine beta-synthase (O-acetyl-L-serine): Halru_0862.
- L-Cystathionine => L-Cysteine. L-Cystathionine + H2O <=> L-Cysteine + Ammonia + 2-Oxobutanoate (R01001, EC 4.4.1.1). Catalysed by cystathionine gamma-lyase: Halru_0203, Halru_1384.
- N-Acetylornithine => L-Ornithine. N-Acetylornithine + H2O <=> Acetate + L-Ornithine (R00669, EC 3.5.1.16). Catalysed by acetylornithine deacetylase: Halru_0310.
- L-Arginine => L-Ornithine + Urea. L-Arginine + H2O <=> L-Ornithine + Urea (R00551, EC 3.5.3.1). Catalysed by arginase: Halru_1449.
- D-Ribulose 5-phosphate <=> D-Ribose 5-phosphate. D-Ribose 5-phosphate <=> D-Ribulose 5-phosphate (R01056, EC 5.3.1.6). Catalysed by ribose 5-phosphate isomerase A: Halru_0023.
- D-Fructose 1,6-bisphosphate <=> D-Glyceraldehyde 3-phosphate. D-Fructose 1,6-bisphosphate <=> Glycerone phosphate + D-Glyceraldehyde 3-phosphate (R01068, EC 4.1.2.13). Catalysed by fructose-bisphosphate aldolase, class I: Halru_0710; fructose-bisphosphate aldolase / 2-amino-3,7-dideoxy-D-threo-hept-6-ulosonate synthase: Halru_2303.
- L-Arogenate => L-Phenylalanine. L-Arogenate <=> L-Phenylalanine + H2O + CO2 (R00691, EC 4.2.1.51). Catalysed by prephenate dehydratase: Halru_2700.
- O-Acetyl-L-serine + Hydrogen sulfide => L-Cysteine. O-Acetyl-L-serine + Hydrogen sulfide <=> L-Cysteine + Acetate (R00897, EC 2.5.1.47). Catalysed by cysteine synthase: Halru_1462.
- D-Ribose 5-phosphate => 5-Phospho-alpha-D-ribose 1-diphosphate. ATP + D-Ribose 5-phosphate <=> AMP + 5-Phospho-alpha-D-ribose 1-diphosphate (R01049, EC 2.7.6.1). Catalysed by ribose-phosphate pyrophosphokinase: Halru_3160.
- alpha-Isopropylmalate => (2R,3S)-3-Isopropylmalate. (2R,3S)-3-Isopropylmalate <=> alpha-Isopropylmalate (R10170, EC 4.2.1.33). Catalysed by 3-isopropylmalate/(R)-2-methylmalate dehydratase large subunit: Halru_2613; 3-isopropylmalate/(R)-2-methylmalate dehydratase small subunit: Halru_2614.
- (2R,3S)-3-Isopropylmalate => 4-Methyl-2-oxopentanoate. (2R,3S)-3-Isopropylmalate + NAD+ <=> 4-Methyl-2-oxopentanoate + CO2 + NADH + H+ (R10052, EC 1.1.1.85). Catalysed by 3-isopropylmalate dehydrogenase: Halru_2615.
- L-Aspartate <=> Oxaloacetate. L-Aspartate + 2-Oxoglutarate <=> Oxaloacetate + L-Glutamate (R00355, EC 2.6.1.1). Catalysed by aspartate aminotransferase: Halru_0809, Halru_1805, Halru_2274.
- L-Aspartate => L-Asparagine. ATP + L-Aspartate + L-Glutamine + H2O <=> AMP + Diphosphate + L-Asparagine + L-Glutamate (R00578, EC 6.3.5.4). Catalysed by asparagine synthase (glutamine-hydrolysing): Halru_1138.
- L-Glutamate => L-Glutamine. ATP + L-Glutamate + Ammonia <=> ADP + Orthophosphate + L-Glutamine (R00253, EC 6.3.1.2). Catalysed by glutamine synthetase: Halru_2682.
- L-Threonine <=> Glycine. L-Threonine <=> Glycine + Acetaldehyde (R00751, EC 4.1.2.48). Catalysed by threonine aldolase: Halru_0388.
- Glycine <=> L-Serine. 5,10-Methylenetetrahydrofolate + Glycine + H2O <=> Tetrahydrofolate + L-Serine (R00945, EC 2.1.2.1). Catalysed by glycine hydroxymethyltransferase: Halru_1783.
- L-Serine => Pyruvate. L-Serine <=> Pyruvate + Ammonia (R00220, EC 4.3.1.19). Catalysed by threonine dehydratase: Halru_0170, Halru_2557.
- D-Fructose 6-phosphate <=> D-Fructose 1,6-bisphosphate. ADP + D-Fructose 6-phosphate <=> AMP + D-Fructose 1,6-bisphosphate (R05805, EC 2.7.1.146). Catalysed by ADP-dependent phosphofructokinase/glucokinase: Halru_0715, Halru_2961.
- O-Phospho-L-serine => L-Cysteine. O-Phospho-L-serine + Hydrogen sulfide <=> L-Cysteine + Orthophosphate (R07274, EC 2.5.1.47). Catalysed by cysteine synthase: Halru_1462.
- L-Histidinol => L-Histidine. L-Histidinol + 2 NAD+ + H2O <=> L-Histidine + 2 NADH + 2 H+ (R01158, EC 1.1.1.23). Catalysed by histidinol dehydrogenase: Halru_1481.
- L-Leucine <=> 4-Methyl-2-oxopentanoate. L-Leucine + 2-Oxoglutarate <=> 4-Methyl-2-oxopentanoate + L-Glutamate (R01090, EC 2.6.1.42). Catalysed by branched-chain amino acid aminotransferase: Halru_2252, Halru_2466.

Modules complete in this genome:
- Valine/isoleucine biosynthesis, pyruvate => valine / 2-oxobutanoate => isoleucine (M00019)
- Tryptophan biosynthesis, chorismate => tryptophan (M00023)
- Citrate cycle, first carbon oxidation, oxaloacetate => 2-oxoglutarate (M00010)
- Glycolysis, core module involving three-carbon compounds (M00002)
- PRPP biosynthesis, ribose-5P => PRPP (M00005)
- Threonine biosynthesis, aspartate => homoserine => threonine (M00018)
- Ornithine biosynthesis, mediated by LysW, glutamate => ornithine (M00763)
- Isoleucine biosynthesis, threonine => 2-oxobutanoate => isoleucine (M00570)
- Arginine biosynthesis, ornithine => arginine (M00844)
